AGORA2 Enterococcus faecalis B69486: Methionine and cysteine metabolism
Organism: Enterococcus faecalis B69486
11 reactions and 16 genes.

1. S-adenosylhomocysteine nucleosidase reversible (AHCYSNS_r), EC 3.2.2.9
   S-Adenosyl-L-homocysteine + H2O ⇌ Adenine + S-Ribosyl-L-homocysteine  (cytosol)
   Genes: Q99_RS05260 and Q99_RS05260
   MetaNetX MNXR579

2. S-ribosylhomocysteine cleavage enzyme (RHCCE), EC 4.4.1.21
   S-Ribosyl-L-homocysteine → 4,5-dihydroxy-2,3-pentanedione + L-homocysteine  (cytosol)
   Genes: Q99_RS12190
   MetaNetX MNXR4623

3. Cystathionine Beta-Synthase (CYSTS), EC 4.2.1.22
   L-homocysteine + L-serine → L-cystathionine + H2O  (cytosol)
   Genes: 1151189.3.1182_5.peg or 1151189.3.3202_8.peg
   Rhea 10115; KEGG R01290; MetaNetX MNXR97019

4. Cystathionine G-Lyase (CYSTGL), EC 4.4.1.1
   L-cystathionine + H2O → 2-Oxobutanoate + L-cysteine + Ammonium  (cytosol)
   Genes: Q99_RS20440
   Rhea 14008; KEGG R01001; MetaNetX MNXR97012

5. Cysteine Desulfhydrase (CYSDS), EC 4.4.1.1
   L-cysteine + H2O → Hydrogen sulfide + Ammonium + Pyruvate  (cytosol)
   Genes: Q99_RS20440 or (Q99_RS17135 or Q99_RS04320)
   MetaNetX MNXR82085

6. cysteine synthase (CYSS), EC 2.5.1.47
   O-Acetyl-L-serine + Hydrogen sulfide → Acetate + L-cysteine + H+  (cytosol)
   Genes: 1151189.3.1182_5.peg or 1151189.3.3202_8.peg
   MetaNetX MNXR30965

7. cysteine synthase (Thiosulfate) (CYSS3r), EC 2.5.1.47
   O-Acetyl-L-serine + Reduced thioredoxin + thiosulfate(2-) ⇌ Acetate + L-cysteine + H+ + Sulfite + Oxidized thioredoxin  (cytosol)
   Genes: Q99_RS10195
   MetaNetX MNXR82091

8. L-methionine-S-oxide reductase, reversible (METSOXR1r), EC 1.8.4.13, 1.8.4.14
   L-Methionine Sulfoxide + Reduced thioredoxin ⇌ H2O + L-methionine + Oxidized thioredoxin  (cytosol)
   Genes: Q99_RS09740
   MetaNetX MNXR83306

9. Methionine Adenosyltransferase (METAT), EC 2.5.1.6
   ATP + H2O + L-methionine → S-Adenosyl-L-methionine + phosphate + Diphosphate  (cytosol)
   Genes: Q99_RS14230
   Rhea 21083; KEGG R00177; MetaNetX MNXR101407

10. Serine acetyltransferase (EC 2.3.1.30) (SERATi)
   Acetyl-CoA + L-serine → O-Acetyl-L-serine + CoA  (cytosol)
   Genes: 1151189.3.1624_3.peg or 1151189.3.2640_1.peg
   MetaNetX MNXR4808

11. L-Serine Ammonia-Lyase Ec:4.3.1.17 (r0060)
   L-serine → Ammonium + Pyruvate  (cytosol)
   Genes: (Q99_RS17865 or Q99_RS05145) and (Q99_RS05140 or Q99_RS17870)
   MetaNetX MNXR84190

Genes: Q99_RS05260, Q99_RS20440, Q99_RS17135, Q99_RS04320, 1151189.3.1182_5.peg, 1151189.3.3202_8.peg, Q99_RS10195, Q99_RS14230, Q99_RS09740, Q99_RS12190, 1151189.3.1624_3.peg, 1151189.3.2640_1.peg, Q99_RS17865, Q99_RS05145, Q99_RS05140, Q99_RS17870